# Microbial metabolism in diverse environments - Chryseobacterium gallinarum
KEGG pathway cgn01120
Organism: Chryseobacterium gallinarum (Prokaryotes > Bacteria > Bacteroidota > Chryseobacterium)
The steps and any description are KEGG's general ones. This genome's genes are matched to them by orthology.
Class: Pathway map

Pentose phosphate pathway (Pentose phosphate cycle) (module M00004, complete in this genome):
1. beta-D-Glucose 6-phosphate <=> D-Glucono-1,5-lactone 6-phosphate. beta-D-Glucose 6-phosphate + NADP+ <=> D-Glucono-1,5-lactone 6-phosphate + NADPH + H+ (R02736, EC 1.1.1.363, 1.1.1.49). Catalysed by glucose-6-phosphate 1-dehydrogenase: OK18_19680. Alternatively: beta-D-Glucose 6-phosphate + NAD+ <=> D-Glucono-1,5-lactone 6-phosphate + NADH + H+ (R10907, EC 1.1.1.363). Catalysed by glucose-6-phosphate 1-dehydrogenase: OK18_19680.
2. D-Glucono-1,5-lactone 6-phosphate <=> 6-Phospho-D-gluconate. D-Glucono-1,5-lactone 6-phosphate + H2O <=> 6-Phospho-D-gluconate (R02035, EC 3.1.1.31). Catalysed by 6-phosphogluconolactonase: OK18_19675.
3. 6-Phospho-D-gluconate <=> D-Ribulose 5-phosphate. 6-Phospho-D-gluconate + NADP+ <=> D-Ribulose 5-phosphate + CO2 + NADPH + H+ (R01528, EC 1.1.1.44). Catalysed by 6-phosphogluconate dehydrogenase: OK18_19685. Alternatively: 6-Phospho-D-gluconate + NAD+ <=> D-Ribulose 5-phosphate + CO2 + NADH + H+ (R10221, EC 1.1.1.343). Catalysed by 6-phosphogluconate dehydrogenase: OK18_19685.
4. D-Ribulose 5-phosphate <=> D-Xylulose 5-phosphate (R01529, EC 5.1.3.1). Catalysed by ribulose-phosphate 3-epimerase: OK18_16550.
5. From the product of step 3: D-Ribulose 5-phosphate <=> D-Ribose 5-phosphate. D-Ribose 5-phosphate <=> D-Ribulose 5-phosphate (R01056, EC 5.3.1.6). Catalysed by ribose 5-phosphate isomerase B: OK18_07640.
6. D-Ribose 5-phosphate + D-Xylulose 5-phosphate <=> Sedoheptulose 7-phosphate + D-Glyceraldehyde 3-phosphate. Sedoheptulose 7-phosphate + D-Glyceraldehyde 3-phosphate <=> D-Ribose 5-phosphate + D-Xylulose 5-phosphate (R01641, EC 2.2.1.1). Catalysed by transketolase: OK18_12310, OK18_12320.
7. Sedoheptulose 7-phosphate + D-Glyceraldehyde 3-phosphate <=> D-Erythrose 4-phosphate + D-Fructose 6-phosphate (R08575, EC 2.2.1.2). Catalysed by transaldolase: OK18_19370.
8. D-Erythrose 4-phosphate + D-Xylulose 5-phosphate <=> D-Fructose 6-phosphate + D-Glyceraldehyde 3-phosphate. D-Fructose 6-phosphate + D-Glyceraldehyde 3-phosphate <=> D-Erythrose 4-phosphate + D-Xylulose 5-phosphate (R01067, EC 2.2.1.1). Catalysed by transketolase: OK18_12310, OK18_12320.
9. D-Fructose 6-phosphate <=> alpha-D-Glucose 6-phosphate. alpha-D-Glucose 6-phosphate <=> D-Fructose 6-phosphate (R13199, EC 5.3.1.9). Catalysed by glucose-6-phosphate isomerase: pgi (OK18_06640).
10. alpha-D-Glucose 6-phosphate <=> beta-D-Glucose 6-phosphate (R02739, EC 5.3.1.9). Catalysed by glucose-6-phosphate isomerase: pgi.

CAM (Crassulacean acid metabolism), dark (module M00168, complete in this genome):
1. Phosphoenolpyruvate + CO2 <=> Oxaloacetate. Orthophosphate + Oxaloacetate <=> H2O + Phosphoenolpyruvate + CO2 (R00345, EC 4.1.1.31). Catalysed by phosphoenolpyruvate carboxylase: OK18_15490.
2. Oxaloacetate <=> (S)-Malate. (S)-Malate + NAD+ <=> Oxaloacetate + NADH + H+ (R00342, EC 1.1.1.37). Catalysed by malate dehydrogenase: OK18_02195.

Reductive pentose phosphate cycle (Calvin cycle) (module M00165, partly present):
1. CO2 + D-Ribulose 1,5-bisphosphate <=> 3-Phospho-D-glycerate. Reaction R00024. No gene is listed for this step.
2. 3-Phospho-D-glycerate <=> 3-Phospho-D-glyceroyl phosphate. ATP + 3-Phospho-D-glycerate <=> ADP + 3-Phospho-D-glyceroyl phosphate (R01512, EC 2.7.2.3). Catalysed by phosphoglycerate kinase: pgk (OK18_07645).
3. 3-Phospho-D-glyceroyl phosphate <=> D-Glyceraldehyde 3-phosphate. D-Glyceraldehyde 3-phosphate + Orthophosphate + NAD+ <=> 3-Phospho-D-glyceroyl phosphate + NADH + H+ (R01061, EC 1.2.1.12). Catalysed by glyceraldehyde 3-phosphate dehydrogenase (phosphorylating): OK18_03835.
4. D-Glyceraldehyde 3-phosphate <=> Glycerone phosphate (R01015, EC 5.3.1.1). Catalysed by triosephosphate isomerase (TIM): OK18_13910.
5. D-Glyceraldehyde 3-phosphate + Glycerone phosphate <=> D-Fructose 1,6-bisphosphate. D-Fructose 1,6-bisphosphate <=> Glycerone phosphate + D-Glyceraldehyde 3-phosphate (R01068, EC 4.1.2.13). Catalysed by fructose-bisphosphate aldolase, class II: OK18_08015.
6. D-Fructose 1,6-bisphosphate <=> D-Fructose 6-phosphate. D-Fructose 1,6-bisphosphate + H2O <=> D-Fructose 6-phosphate + Orthophosphate (R00762, EC 3.1.3.11). Catalysed by fructose-1,6-bisphosphatase I: OK18_01565.
7. D-Fructose 6-phosphate + D-Glyceraldehyde 3-phosphate <=> D-Erythrose 4-phosphate + D-Xylulose 5-phosphate. Reaction R01067 (OK18_12310, OK18_12320), as in step 8 of module M00004.
8. D-Erythrose 4-phosphate + Glycerone phosphate <=> Sedoheptulose 1,7-bisphosphate. Sedoheptulose 1,7-bisphosphate <=> Glycerone phosphate + D-Erythrose 4-phosphate (R01829, EC 4.1.2.13). Catalysed by fructose-bisphosphate aldolase, class II: OK18_08015.
9. From the product of step 7: D-Erythrose 4-phosphate + D-Fructose 6-phosphate <=> Sedoheptulose 7-phosphate + D-Glyceraldehyde 3-phosphate. Reaction R08575 (OK18_19370), as in step 7 of module M00004.
10. From the product of step 8: Sedoheptulose 1,7-bisphosphate <=> Sedoheptulose 7-phosphate. Reaction R01845. No gene is listed for this step.
11. Sedoheptulose 7-phosphate + D-Glyceraldehyde 3-phosphate <=> D-Ribose 5-phosphate + D-Xylulose 5-phosphate. Reaction R01641 (OK18_12310, OK18_12320), as in step 6 of module M00004.
12. D-Ribose 5-phosphate <=> D-Ribulose 5-phosphate. Reaction R01056 (OK18_07640), as in step 5 of module M00004.
13. From the product of step 11: D-Xylulose 5-phosphate <=> D-Ribulose 5-phosphate. Reaction R01529 (OK18_16550), as in step 4 of module M00004.
14. D-Ribulose 5-phosphate <=> D-Ribulose 1,5-bisphosphate. Reaction R01523. No gene is listed for this step.

Reductive citrate cycle (Arnon-Buchanan cycle) (module M00173, partly present):
1. Acetyl-CoA <=> Pyruvate. Reaction R01196 or R10866. No gene is listed for this step.
2. Pyruvate <=> Phosphoenolpyruvate. Reaction R00199 or R00206. No gene is listed for this step.
3. Phosphoenolpyruvate <=> Oxaloacetate. Reaction R00345 (OK18_15490), as in step 1 of module M00168.
4. Oxaloacetate <=> (S)-Malate. Reaction R00342 (OK18_02195), as in step 2 of module M00168.
5. (S)-Malate <=> Fumarate. (S)-Malate <=> Fumarate + H2O (R01082, EC 4.2.1.2). Catalysed by fumarate hydratase, class I: OK18_06790; fumarate hydratase, class II: fumC (OK18_06795).
6. Fumarate <=> Succinate. Quinone + Succinate <=> Hydroquinone + Fumarate (R02164, EC 1.3.5.1). Catalysed by succinate dehydrogenase flavoprotein subunit: sdhA (OK18_02225), sdhA (OK18_05270); succinate dehydrogenase iron-sulfur subunit: OK18_02230, OK18_05265, OK18_19785; succinate dehydrogenase cytochrome b subunit: OK18_02220, OK18_05275.
7. Succinate <=> Succinyl-CoA. ATP + Succinate + CoA <=> ADP + Orthophosphate + Succinyl-CoA (R00405, EC 6.2.1.5). Catalysed by succinyl-CoA synthetase alpha subunit: OK18_02495; succinyl-CoA synthetase beta subunit: sucC (OK18_03790).
8. Succinyl-CoA <=> 2-Oxoglutarate. Reaction R01197. No gene is listed for this step.
9. 2-Oxoglutarate <=> Isocitrate. Isocitrate + NADP+ <=> 2-Oxoglutarate + CO2 + NADPH + H+ (R00267, EC 1.1.1.42). Catalysed by isocitrate dehydrogenase: OK18_20080.
10. Isocitrate <=> cis-Aconitate. Isocitrate <=> cis-Aconitate + H2O (R01900, EC 4.2.1.3). Catalysed by aconitate hydratase 2 / 2-methylisocitrate dehydratase: OK18_06445; aconitate hydratase A / 2-methylisocitrate dehydratase: OK18_06450.
11. cis-Aconitate <=> Citrate. Citrate <=> cis-Aconitate + H2O (R01325, EC 4.2.1.3). Catalysed by aconitate hydratase 2 / 2-methylisocitrate dehydratase: OK18_06445; aconitate hydratase A / 2-methylisocitrate dehydratase: OK18_06450.
12. Citrate <=> (3S)-Citryl-CoA. Reaction R01322. No gene is listed for this step.
13. (3S)-Citryl-CoA <=> Oxaloacetate + Acetyl-CoA. Reaction R00354. No gene is listed for this step.

Phenylacetate degradation, phenylaxetate => acetyl-CoA/succinyl-CoA (module M00878, partly present):
1. Phenylacetic acid <=> Phenylacetyl-CoA. ATP + Phenylacetic acid + CoA <=> AMP + Diphosphate + Phenylacetyl-CoA (R02539, EC 6.2.1.30). Catalysed by phenylacetate-CoA ligase: OK18_06295, OK18_10885.
2. Phenylacetyl-CoA <=> 2-(1,2-Epoxy-1,2-dihydrophenyl)acetyl-CoA. Phenylacetyl-CoA + Oxygen + NADPH + H+ <=> 2-(1,2-Epoxy-1,2-dihydrophenyl)acetyl-CoA + H2O + NADP+ (R09838, EC 1.14.13.149). Catalysed by ring-1,2-phenylacetyl-CoA epoxidase subunit PaaA: paaA (OK18_10895); ring-1,2-phenylacetyl-CoA epoxidase subunit PaaB: paaB (OK18_10900); ring-1,2-phenylacetyl-CoA epoxidase subunit PaaC: OK18_10905; ring-1,2-phenylacetyl-CoA epoxidase subunit PaaD: OK18_10910; ring-1,2-phenylacetyl-CoA epoxidase subunit PaaE: OK18_10890, OK18_18060.
3. 2-(1,2-Epoxy-1,2-dihydrophenyl)acetyl-CoA <=> 2-Oxepin-2(3H)-ylideneacetyl-CoA (R09837, EC 5.3.3.18). Catalysed by 2-(1,2-epoxy-1,2-dihydrophenyl)acetyl-CoA isomerase: OK18_10915.
4. 2-Oxepin-2(3H)-ylideneacetyl-CoA <=> 3-Oxo-5,6-dehydrosuberyl-CoA semialdehyde. 2-Oxepin-2(3H)-ylideneacetyl-CoA + H2O <=> 3-Oxo-5,6-dehydrosuberyl-CoA semialdehyde (R09836, EC 3.3.2.12). Catalysed by oxepin-CoA hydrolase / 3-oxo-5,6-dehydrosuberyl-CoA semialdehyde dehydrogenase: OK18_10960.
5. 3-Oxo-5,6-dehydrosuberyl-CoA semialdehyde <=> 3-Oxo-5,6-dehydrosuberyl-CoA. 3-Oxo-5,6-dehydrosuberyl-CoA semialdehyde + NADP+ + H2O <=> 3-Oxo-5,6-dehydrosuberyl-CoA + NADPH + H+ (R09820, EC 1.2.1.91). Catalysed by oxepin-CoA hydrolase / 3-oxo-5,6-dehydrosuberyl-CoA semialdehyde dehydrogenase: OK18_10960.
6. 3-Oxo-5,6-dehydrosuberyl-CoA <=> 5-Carboxy-2-pentenoyl-CoA. 3-Oxo-5,6-dehydrosuberyl-CoA + CoA <=> 5-Carboxy-2-pentenoyl-CoA + Acetyl-CoA (R09839, EC 2.3.1.223). Catalysed by 2-(1,2-epoxy-1,2-dihydrophenyl)acetyl-CoA isomerase: OK18_10915.
7. 5-Carboxy-2-pentenoyl-CoA <=> (3S)-3-Hydroxyadipyl-CoA. Reaction R06942. No gene is listed for this step.
8. (3S)-3-Hydroxyadipyl-CoA <=> 3-Oxoadipyl-CoA. (3S)-3-Hydroxyadipyl-CoA + NAD+ <=> 3-Oxoadipyl-CoA + NADH + H+ (R06941, EC 1.1.1.157). Catalysed by 3-hydroxybutyryl-CoA dehydrogenase: OK18_10920, OK18_20190.
9. 3-Oxoadipyl-CoA <=> Succinyl-CoA. Succinyl-CoA + Acetyl-CoA <=> CoA + 3-Oxoadipyl-CoA (R00829, EC 2.3.1.16, 2.3.1.174). Catalysed by acetyl-CoA acyltransferase: OK18_18095; 3-oxoadipyl-CoA thiolase: OK18_10940.

Methylcitrate cycle (module M00982, partly present):
1. Oxaloacetate + Propanoyl-CoA <=> 2-Methylcitrate. Reaction R00931. No gene is listed for this step.
2. 2-Methylcitrate <=> 2-Methyl-trans-aconitate. Reaction R11263. No gene is listed for this step.
3. 2-Methyl-trans-aconitate <=> (Z)-But-2-ene-1,2,3-tricarboxylate. Reaction R11264. No gene is listed for this step.
4. (Z)-But-2-ene-1,2,3-tricarboxylate <=> (2S,3R)-3-Hydroxybutane-1,2,3-tricarboxylate. (2S,3R)-3-Hydroxybutane-1,2,3-tricarboxylate <=> (Z)-But-2-ene-1,2,3-tricarboxylate + H2O (R04425, EC 4.2.1.99). Catalysed by aconitate hydratase 2 / 2-methylisocitrate dehydratase: OK18_06445; aconitate hydratase A / 2-methylisocitrate dehydratase: OK18_06450.
5. (2S,3R)-3-Hydroxybutane-1,2,3-tricarboxylate <=> Succinate. (2S,3R)-3-Hydroxybutane-1,2,3-tricarboxylate <=> Pyruvate + Succinate (R00409, EC 4.1.3.30). Catalysed by isocitrate/methylisocitrate lyase: OK18_03180.
6. Succinate <=> Fumarate. Reaction R02164 (sdhA, OK18_02230, OK18_05265, OK18_19785, OK18_02220, OK18_05275), as in step 6 of module M00173.
7. Fumarate <=> (S)-Malate. Reaction R01082 (OK18_06790, fumC), as in step 5 of module M00173.
8. (S)-Malate <=> Oxaloacetate. Reaction R00342 (OK18_02195), as in step 2 of module M00168. Alternatively: (S)-Malate + Quinone <=> Oxaloacetate + Hydroquinone (R00361, EC 1.1.5.4). Catalysed by malate dehydrogenase (quinone): OK18_11965.

Assimilatory sulfate reduction, sulfate => H2S (module M00176, partly present):
1. Sulfate <=> Adenylyl sulfate. ATP + Sulfate <=> Diphosphate + Adenylyl sulfate (R00529, EC 2.7.7.4). Catalysed by sulfate adenylyltransferase subunit 1: OK18_08150; sulfate adenylyltransferase subunit 2: OK18_08145.
2. Adenylyl sulfate <=> 3'-Phosphoadenylyl sulfate. Reaction R00509. No gene is listed for this step.
3. 3'-Phosphoadenylyl sulfate <=> Sulfite. Thioredoxin + 3'-Phosphoadenylyl sulfate <=> Thioredoxin disulfide + Sulfite + Adenosine 3',5'-bisphosphate (R02021, EC 1.8.4.8). Catalysed by phosphoadenosine phosphosulfate reductase: OK18_08140.
4. Sulfite <=> Hydrogen sulfide. Hydrogen sulfide + 3 NADP+ + 3 H2O <=> Sulfite + 3 NADPH + 3 H+ (R00858, EC 1.8.1.2). Catalysed by sulfite reductase (NADPH) flavoprotein alpha-component: OK18_08170; sulfite reductase (NADPH) hemoprotein beta-component: OK18_08175.

Further reactions:
* Acetyl-CoA <=> Malonyl-CoA. ATP + Acetyl-CoA + HCO3- <=> ADP + Orthophosphate + Malonyl-CoA (R00742, EC 6.4.1.2). Catalysed by acetyl-CoA carboxylase, biotin carboxylase subunit: OK18_05565; acetyl-CoA carboxylase carboxyl transferase subunit alpha: OK18_05640; acetyl-CoA carboxylase carboxyl transferase subunit beta: OK18_08010; acetyl-CoA carboxylase biotin carboxyl carrier protein: OK18_05560.
* (S)-Methylmalonyl-CoA <=> (R)-Methylmalonyl-CoA. (R)-Methylmalonyl-CoA <=> (S)-Methylmalonyl-CoA (R02765, EC 5.1.99.1). Catalysed by methylmalonyl-CoA/ethylmalonyl-CoA epimerase: OK18_11570.
* (R)-Methylmalonyl-CoA <=> Succinyl-CoA (R00833, EC 5.4.99.2). Catalysed by methylmalonyl-CoA mutase: OK18_06750, OK18_18620.
* (S)-3-Hydroxybutanoyl-CoA <=> Acetoacetyl-CoA. (S)-3-Hydroxybutanoyl-CoA + NAD+ <=> Acetoacetyl-CoA + NADH + H+ (R01975, EC 1.1.1.35). Catalysed by 3-hydroxyacyl-CoA dehydrogenase: OK18_18085.
* Acetoacetyl-CoA <=> Acetyl-CoA. 2 Acetyl-CoA <=> CoA + Acetoacetyl-CoA (R00238, EC 2.3.1.16, 2.3.1.9). Catalysed by acetyl-CoA C-acetyltransferase: OK18_08980, OK18_18535; acetyl-CoA acyltransferase: OK18_18095.
* (2S)-Ethylmalonyl-CoA <=> (2R)-Ethylmalonyl-CoA (R09979, EC 5.1.99.1). Catalysed by methylmalonyl-CoA/ethylmalonyl-CoA epimerase: OK18_11570.
* Oxaloacetate + Acetyl-CoA <=> Citrate. Citrate + CoA <=> Acetyl-CoA + H2O + Oxaloacetate (R00351, EC 2.3.3.1). Catalysed by citrate synthase: gltA (OK18_10255).
* Isocitrate <=> Oxalosuccinate. Isocitrate + NADP+ <=> Oxalosuccinate + NADPH + H+ (R01899, EC 1.1.1.42). Catalysed by isocitrate dehydrogenase: OK18_20080.
* Oxalosuccinate <=> 2-Oxoglutarate. Oxalosuccinate <=> 2-Oxoglutarate + CO2 (R00268, EC 1.1.1.42). Catalysed by isocitrate dehydrogenase: OK18_20080.
* 2-Oxoglutarate <=> L-Glutamate. L-Glutamate + NADP+ + H2O <=> 2-Oxoglutarate + Ammonia + NADPH + H+ (R00248, EC 1.4.1.4). Catalysed by glutamate dehydrogenase (NADP+): OK18_08460.
* 5-Oxopentanoate <=> Glutarate. 5-Oxopentanoate + NAD+ + H2O <=> Glutarate + NADH + H+ (R02401, EC 1.2.1.20). Catalysed by succinate-semialdehyde dehydrogenase / glutarate-semialdehyde dehydrogenase: OK18_05175.
* Glutaryl-CoA <=> Crotonoyl-CoA. Glutaryl-CoA + Electron-transferring flavoprotein <=> Crotonoyl-CoA + Reduced electron-transferring flavoprotein + CO2 (R02488, EC 1.3.8.6). Catalysed by glutaryl-CoA dehydrogenase: OK18_06630, OK18_16700.
* L-2-Aminoadipate 6-semialdehyde <=> L-2-Aminoadipate (R13037). Catalysed by L-aminoadipate-semialdehyde dehydrogenase: OK18_17940.
* Glycine <=> L-Serine. 5,10-Methylenetetrahydrofolate + Glycine + H2O <=> Tetrahydrofolate + L-Serine (R00945, EC 2.1.2.1). Catalysed by glycine hydroxymethyltransferase: glyA (OK18_02695).
* Hydroxypyruvate <=> D-Glycerate. D-Glycerate + NAD+ <=> Hydroxypyruvate + NADH + H+ (R01388, EC 1.1.1.26). Catalysed by glyoxylate reductase: OK18_20155.
* 2-Phospho-D-glycerate <=> Phosphoenolpyruvate. 2-Phospho-D-glycerate <=> Phosphoenolpyruvate + H2O (R00658, EC 4.2.1.11). Catalysed by enolase 1/2/3: eno (OK18_10250).
* Acetate <=> Acetyl-CoA. ATP + Acetate + CoA <=> AMP + Diphosphate + Acetyl-CoA (R00235, EC 6.2.1.1). Catalysed by acetyl-CoA synthetase: OK18_15645.
* 10-Formyltetrahydrofolate <=> 5,10-Methenyltetrahydrofolate. 5,10-Methenyltetrahydrofolate + H2O <=> 10-Formyltetrahydrofolate + H+ (R01655, EC 3.5.4.9). Catalysed by methylenetetrahydrofolate dehydrogenase (NADP+) / methenyltetrahydrofolate cyclohydrolase: OK18_06650.
* 5,10-Methenyltetrahydrofolate <=> 5,10-Methylenetetrahydrofolate. 5,10-Methylenetetrahydrofolate + NADP+ <=> 5,10-Methenyltetrahydrofolate + NADPH (R01220, EC 1.5.1.5). Catalysed by methylenetetrahydrofolate dehydrogenase (NADP+) / methenyltetrahydrofolate cyclohydrolase: OK18_06650.
* 5,10-Methylenetetrahydrofolate <=> 5-Methyltetrahydrofolate. 5-Methyltetrahydrofolate + NAD+ <=> 5,10-Methylenetetrahydrofolate + NADH + H+ (R07168, EC 1.5.1.54). Catalysed by methylenetetrahydrofolate reductase (NADH): OK18_10435.
* (2R)-3-Sulfolactate <=> 3-Sulfopyruvate. (2R)-3-Sulfolactate + NAD+ <=> 3-Sulfopyruvate + NADH + H+ (R07136, EC 1.1.1.37). Catalysed by malate dehydrogenase: OK18_02195.
* L-Aspartate <=> 4-Phospho-L-aspartate. ATP + L-Aspartate <=> ADP + 4-Phospho-L-aspartate (R00480, EC 2.7.2.4). Catalysed by aspartate kinase: OK18_01570; bifunctional aspartokinase / homoserine dehydrogenase 1: OK18_03550, OK18_10410.
* 4-Phospho-L-aspartate <=> L-Aspartate 4-semialdehyde. L-Aspartate 4-semialdehyde + Orthophosphate + NADP+ <=> 4-Phospho-L-aspartate + NADPH + H+ (R02291, EC 1.2.1.11). Catalysed by aspartate-semialdehyde dehydrogenase: OK18_09285.
* 5-Carboxymethyl-2-hydroxymuconate <=> 5-Carboxy-2-oxohept-3-enedioate (R04379, EC 5.3.3.10). Catalysed by 5-carboxymethyl-2-hydroxymuconate isomerase: OK18_04710.
* D-Fructose 6-phosphate <=> D-Fructose 1,6-bisphosphate. ATP + D-Fructose 6-phosphate <=> ADP + D-Fructose 1,6-bisphosphate (R00756, EC 2.7.1.11). Catalysed by 6-phosphofructokinase 1: OK18_03830.
* Oxaloacetate <=> Phosphoenolpyruvate. ATP + Oxaloacetate <=> ADP + Phosphoenolpyruvate + CO2 (R00341, EC 4.1.1.49). Catalysed by phosphoenolpyruvate carboxykinase (ATP): OK18_09675.
* (S)-Malate <=> Pyruvate + CO2. (S)-Malate + NADP+ <=> Pyruvate + CO2 + NADPH + H+ (R00216, EC 1.1.1.40). Catalysed by malate dehydrogenase (oxaloacetate-decarboxylating)(NADP+): OK18_10530.
* Thiosulfate <=> Tetrathionate. 2 Thiosulfate + Decylubiquinone <=> Tetrathionate + Decylubiquinol (R07177, EC 1.8.5.2). Catalysed by thiosulfate dehydrogenase (quinone): OK18_01130.
* Acetaldehyde <=> Acetate. Acetaldehyde + NAD+ + H2O <=> Acetate + NADH + H+ (R00710, EC 1.2.1.3). Catalysed by aldehyde dehydrogenase (NAD+): OK18_17400, OK18_18765, OK18_20455.
* Glycolate <=> Glyoxylate. Glycolate + NAD+ <=> Glyoxylate + NADH + H+ (R00717, EC 1.1.1.26). Catalysed by glyoxylate reductase: OK18_20155.
* Fumarate + Acetoacetate <=> 4-Fumarylacetoacetate. Acetoacetate + Fumarate <=> 4-Fumarylacetoacetate + H2O (R01364, EC 3.7.1.2). Catalysed by fumarylacetoacetase: OK18_12560.
* (S)-Malate <=> Glyoxylate. (S)-Malate + CoA <=> Acetyl-CoA + H2O + Glyoxylate (R00472, EC 2.3.3.9). Catalysed by malate synthase: OK18_03185.
* Pyruvate <=> Phosphoenolpyruvate. ATP + Pyruvate <=> ADP + Phosphoenolpyruvate (R00200, EC 2.7.1.40). Catalysed by pyruvate kinase: OK18_05170.
* Pyruvate <=> Acetyl-CoA. Pyruvate + CoA + NAD+ <=> Acetyl-CoA + CO2 + NADH + H+ (R00209, EC 1.2.1.104). Catalysed by pyruvate dehydrogenase E1 component subunit alpha: OK18_16940; pyruvate dehydrogenase E1 component subunit beta: OK18_03010; dihydrolipoyl dehydrogenase: OK18_00075, OK18_19280; pyruvate dehydrogenase E2 component (dihydrolipoyllysine-residue acetyltransferase): OK18_16945.
* Succinate semialdehyde <=> Succinate. Succinate semialdehyde + NAD+ + H2O <=> Succinate + NADH + H+ (R00713, EC 1.2.1.16). Catalysed by succinate-semialdehyde dehydrogenase / glutarate-semialdehyde dehydrogenase: OK18_05175.
* Succinate semialdehyde <=> Succinate. Succinate semialdehyde + NADP+ + H2O <=> Succinate + NADPH + H+ (R00714, EC 1.2.1.16, 1.2.1.79). Catalysed by succinate-semialdehyde dehydrogenase / glutarate-semialdehyde dehydrogenase: OK18_05175.
* (S)-3-Hydroxybutanoyl-CoA <=> Acetoacetyl-CoA. (S)-3-Hydroxybutanoyl-CoA + NADP+ <=> Acetoacetyl-CoA + NADPH + H+ (R01976, EC 1.1.1.157). Catalysed by 3-hydroxybutyryl-CoA dehydrogenase: OK18_10920, OK18_20190.
* 2-Oxoglutarate <=> Succinyl-CoA. 2-Oxoglutarate + CoA + NAD+ <=> Succinyl-CoA + CO2 + NADH + H+ (R08549, EC 1.2.1.105). Catalysed by 2-oxoglutarate dehydrogenase E1 component: OK18_18800; dihydrolipoyl dehydrogenase: OK18_00075, OK18_19280; 2-oxoglutarate dehydrogenase E2 component (dihydrolipoamide succinyltransferase): OK18_18715, OK18_18795.
* L-Glutamyl-tRNA(Glu) <=> (S)-4-Amino-5-oxopentanoate. L-Glutamyl-tRNA(Glu) + NADPH + H+ <=> (S)-4-Amino-5-oxopentanoate + tRNA(Glu) + NADP+ (R04109, EC 1.2.1.70). Catalysed by glutamyl-tRNA reductase: OK18_08700.
* (S)-4-Amino-5-oxopentanoate <=> 5-Aminolevulinate. 5-Aminolevulinate <=> (S)-4-Amino-5-oxopentanoate (R02272, EC 5.4.3.8). Catalysed by glutamate-1-semialdehyde 2,1-aminomutase: OK18_01790.
* 5-Aminolevulinate <=> Porphobilinogen. 2 5-Aminolevulinate <=> Porphobilinogen + 2 H2O (R00036, EC 4.2.1.24). Catalysed by porphobilinogen synthase: OK18_02470.
* Porphobilinogen <=> Hydroxymethylbilane. 4 Porphobilinogen + H2O <=> Hydroxymethylbilane + 4 Ammonia (R00084, EC 2.5.1.61). Catalysed by hydroxymethylbilane synthase: OK18_08695.
* Hydroxymethylbilane <=> Uroporphyrinogen III. Hydroxymethylbilane <=> Uroporphyrinogen III + H2O (R03165, EC 4.2.1.75). Catalysed by uroporphyrinogen-III synthase: OK18_08690, OK18_09130.
* Isocitrate <=> Glyoxylate. Isocitrate <=> Succinate + Glyoxylate (R00479, EC 4.1.3.1). Catalysed by isocitrate/methylisocitrate lyase: OK18_03180.
* 3-Phospho-D-glycerate <=> 3-Phosphonooxypyruvate. 3-Phospho-D-glycerate + NAD+ <=> 3-Phosphonooxypyruvate + NADH + H+ (R01513, EC 1.1.1.95). Catalysed by D-3-phosphoglycerate dehydrogenase / 2-oxoglutarate reductase: OK18_06420, OK18_15000, OK18_16620.
* D-Glyceraldehyde 3-phosphate <=> 3-Phospho-D-glycerate. D-Glyceraldehyde 3-phosphate + NADP+ + H2O <=> 3-Phospho-D-glycerate + NADPH + H+ (R01058, EC 1.2.1.9). Catalysed by glyceraldehyde-3-phosphate dehydrogenase (NADP+): OK18_20120.
* D-Ribose 5-phosphate <=> 5-Phospho-alpha-D-ribose 1-diphosphate. ATP + D-Ribose 5-phosphate <=> AMP + 5-Phospho-alpha-D-ribose 1-diphosphate (R01049, EC 2.7.6.1). Catalysed by ribose-phosphate pyrophosphokinase: OK18_08670.
* L-Serine <=> O-Acetyl-L-serine. L-Serine + Acetyl-CoA <=> O-Acetyl-L-serine + CoA (R00586, EC 2.3.1.30). Catalysed by serine O-acetyltransferase: OK18_08155, OK18_09425.
* Hydrogen sulfide + O-Acetyl-L-serine <=> Acetate + L-Cysteine. O-Acetyl-L-serine + Hydrogen sulfide <=> L-Cysteine + Acetate (R00897, EC 2.5.1.47). Catalysed by cysteine synthase: OK18_08160.
* L-Serine <=> 5,10-Methylenetetrahydromethanopterin. L-Serine + 5,6,7,8-Tetrahydromethanopterin <=> 5,10-Methylenetetrahydromethanopterin + Glycine + H2O (R09099, EC 2.1.2.1). Catalysed by glycine hydroxymethyltransferase: glyA.
* 2-Phospho-D-glycerate <=> 3-Phospho-D-glycerate (R01518, EC 5.4.2.11, 5.4.2.12). Catalysed by 2,3-bisphosphoglycerate-dependent phosphoglycerate mutase: OK18_17200; 2,3-bisphosphoglycerate-independent phosphoglycerate mutase: OK18_16790.
* alpha-D-Glucose 6-phosphate <=> beta-D-Fructose 6-phosphate (R02740, EC 5.3.1.9). Catalysed by glucose-6-phosphate isomerase: pgi.
* Homogentisate <=> 4-Maleylacetoacetate. Homogentisate + Oxygen <=> 4-Maleylacetoacetate (R02519, EC 1.13.11.5). Catalysed by homogentisate 1,2-dioxygenase: OK18_12585.
* L-Aspartate 4-semialdehyde <=> (2S,4S)-4-Hydroxy-2,3,4,5-tetrahydrodipicolinate. L-Aspartate 4-semialdehyde + Pyruvate <=> (2S,4S)-4-Hydroxy-2,3,4,5-tetrahydrodipicolinate + H2O (R10147, EC 4.3.3.7). Catalysed by 4-hydroxy-tetrahydrodipicolinate synthase: OK18_12025.
* L-2,4-Diaminobutanoate <=> 1,3-Diaminopropane. L-2,4-Diaminobutanoate <=> 1,3-Diaminopropane + CO2 (R07650, EC 4.1.1.86). Catalysed by L-2,4-diaminobutyrate decarboxylase: OK18_15855.
* 3-Hydroxypimeloyl-CoA <=> 3-Oxopimeloyl-CoA. 3-Hydroxypimeloyl-CoA + NAD+ <=> 3-Oxopimeloyl-CoA + NADH + H+ (R05305, EC 1.1.1.35). Catalysed by 3-hydroxyacyl-CoA dehydrogenase: OK18_18085.
* 3-Oxopimeloyl-CoA <=> Glutaryl-CoA. 3-Oxopimeloyl-CoA + CoA <=> Glutaryl-CoA + Acetyl-CoA (R05586, EC 2.3.1.16). Catalysed by acetyl-CoA acyltransferase: OK18_18095.
* 5-Hydroxyisourate <=> 5-Hydroxy-2-oxo-4-ureido-2,5-dihydro-1H-imidazole-5-carboxylate. 5-Hydroxyisourate + H2O <=> 5-Hydroxy-2-oxo-4-ureido-2,5-dihydro-1H-imidazole-5-carboxylate (R06601, EC 3.5.2.17). Catalysed by 5-hydroxyisourate hydrolase: OK18_19720.
* Urea <=> HCO3- + Ammonia. Urea + 2 H2O <=> HCO3- + 2 Ammonia (R13420, EC 3.5.1.5). Catalysed by urease subunit alpha: ureC (OK18_01015); urease subunit beta: OK18_01020; urease subunit gamma: OK18_01025.
* Ammonia <=> L-Glutamine. ATP + L-Glutamate + Ammonia <=> ADP + Orthophosphate + L-Glutamine (R00253, EC 6.3.1.2). Catalysed by glutamine synthetase: OK18_08740.
* 3'-Phosphoadenylyl sulfate <=> Adenylyl sulfate. 3'-Phosphoadenylyl sulfate + H2O <=> Adenylyl sulfate + Orthophosphate (R00508, EC 3.1.3.7). Catalysed by bifunctional oligoribonuclease and PAP phosphatase NrnA: OK18_05520.
* O-Succinyl-L-homoserine + Hydrogen sulfide <=> L-Homocysteine + Succinate (R01288, EC 2.5.1.-). Catalysed by O-succinylhomoserine sulfhydrylase: OK18_10415.
* Thiosulfate <=> Sulfite. Thiosulfate + Cyanide ion <=> Sulfite + Thiocyanate (R01931, EC 2.8.1.1). Catalysed by thiosulfate/3-mercaptopyruvate sulfurtransferase: OK18_08195; thiosulfate sulfurtransferase: OK18_06955, OK18_13540.
* UDP-glucose <=> UDP-glucuronate. UDP-glucose + H2O + 2 NAD+ <=> UDP-glucuronate + 2 NADH + 2 H+ (R00286, EC 1.1.1.22). Catalysed by UDPglucose 6-dehydrogenase: OK18_09610.
* Ethanol <=> Acetaldehyde. Ethanol + NADP+ <=> Acetaldehyde + NADPH + H+ (R00746, EC 1.1.1.2). Catalysed by alcohol dehydrogenase (NADP+): OK18_04830.
* D-Fructose 1-phosphate <=> Glycerone phosphate. D-Fructose 1-phosphate <=> Glycerone phosphate + D-Glyceraldehyde (R02568, EC 4.1.2.13). Catalysed by fructose-bisphosphate aldolase, class II: OK18_08015.
* beta-D-Glucose <=> D-Glucono-1,5-lactone. beta-D-Glucose + NAD+ <=> D-Glucono-1,5-lactone + NADH + H+ (R01520, EC 1.1.1.47). Catalysed by glucose 1-dehydrogenase: OK18_11995.
* D-Glucono-1,5-lactone <=> D-Gluconic acid. D-Glucono-1,5-lactone + H2O <=> D-Gluconic acid (R01519, EC 3.1.1.17). Catalysed by gluconolactonase: OK18_14350.
* beta-D-Glucose <=> D-Glucono-1,5-lactone. beta-D-Glucose + NADP+ <=> D-Glucono-1,5-lactone + NADPH + H+ (R01521, EC 1.1.1.47). Catalysed by glucose 1-dehydrogenase: OK18_11995.
* beta-D-Glucose <=> beta-D-Glucose 6-phosphate. ATP + beta-D-Glucose <=> ADP + beta-D-Glucose 6-phosphate (R01600, EC 2.7.1.2). Catalysed by glucokinase: OK18_07170.
* alpha-D-Glucose <=> alpha-D-Glucose 6-phosphate. ATP + alpha-D-Glucose <=> ADP + alpha-D-Glucose 6-phosphate (R01786, EC 2.7.1.2). Catalysed by glucokinase: OK18_07170.
* D-Glucose 1-phosphate <=> alpha-D-Glucose 6-phosphate (R00959, EC 5.4.2.2). Catalysed by phosphoglucomutase: OK18_18345.
* Cholesterol <=> Cholest-4-en-3-one. Cholesterol + Oxygen <=> Cholest-4-en-3-one + Hydrogen peroxide (R01459, EC 1.1.3.6). Catalysed by cholesterol oxidase: OK18_11980.
* Pyridoxamine <=> Pyridoxal. Pyridoxamine + H2O + Oxygen <=> Pyridoxal + Ammonia + Hydrogen peroxide (R01710, EC 1.4.3.5). Catalysed by pyridoxamine 5'-phosphate oxidase: OK18_02960.
* Pyridoxine <=> Pyridoxal. Pyridoxine + Oxygen <=> Pyridoxal + Hydrogen peroxide (R01711, EC 1.4.3.5). Catalysed by pyridoxamine 5'-phosphate oxidase: OK18_02960.
* L-Homoserine <=> O-Phospho-L-homoserine. ATP + L-Homoserine <=> ADP + O-Phospho-L-homoserine (R01771, EC 2.7.1.39). Catalysed by homoserine kinase: OK18_03555.
* O-Phospho-L-homoserine <=> L-Threonine. O-Phospho-L-homoserine + H2O <=> L-Threonine + Orthophosphate (R01466, EC 4.2.3.1). Catalysed by threonine synthase: OK18_03560.
* L-Threonine <=> Glycine. L-Threonine <=> Glycine + Acetaldehyde (R00751, EC 4.1.2.48). Catalysed by threonine aldolase: OK18_18140.
* L-Homoserine <=> L-Aspartate 4-semialdehyde. L-Homoserine + NAD+ <=> L-Aspartate 4-semialdehyde + NADH + H+ (R01773, EC 1.1.1.3). Catalysed by bifunctional aspartokinase / homoserine dehydrogenase 1: OK18_03550, OK18_10410.
* L-Homoserine <=> L-Aspartate 4-semialdehyde. L-Homoserine + NADP+ <=> L-Aspartate 4-semialdehyde + NADPH + H+ (R01775, EC 1.1.1.3). Catalysed by bifunctional aspartokinase / homoserine dehydrogenase 1: OK18_03550, OK18_10410.
* L-Homoserine <=> O-Succinyl-L-homoserine. Succinyl-CoA + L-Homoserine <=> CoA + O-Succinyl-L-homoserine (R01777, EC 2.3.1.46). Catalysed by homoserine O-acetyltransferase/O-succinyltransferase: OK18_10405.
* epsilon-Caprolactone <=> 6-Hydroxyhexanoic acid. epsilon-Caprolactone + H2O <=> 6-Hydroxyhexanoic acid (R03751, EC 3.1.1.17). Catalysed by gluconolactonase: OK18_14350.
* LL-2,6-Diaminoheptanedioate <=> meso-2,6-Diaminoheptanedioate (R02735, EC 5.1.1.7). Catalysed by diaminopimelate epimerase: OK18_15530.
* meso-2,6-Diaminoheptanedioate <=> L-Lysine. meso-2,6-Diaminoheptanedioate <=> L-Lysine + CO2 (R00451, EC 4.1.1.20). Catalysed by diaminopimelate decarboxylase: OK18_06930.
* D-Allose 6-phosphate <=> D-Allulose 6-phosphate (R09030, EC 5.3.1.6). Catalysed by ribose 5-phosphate isomerase B: OK18_07640.
* 3-Hydroxy-3-(4-methylpent-3-en-1-yl)glutaryl-CoA <=> 7-Methyl-3-oxo-6-octenoyl-CoA. 3-Hydroxy-3-(4-methylpent-3-en-1-yl)glutaryl-CoA <=> 7-Methyl-3-oxo-6-octenoyl-CoA + Acetate (R08090, EC 4.1.3.4). Catalysed by hydroxymethylglutaryl-CoA lyase: OK18_08190.
* 7-Methyl-3-oxo-6-octenoyl-CoA <=> 5-Methylhex-4-enoyl-CoA + Acetyl-CoA. 7-Methyl-3-oxo-6-octenoyl-CoA + CoA <=> 5-Methylhex-4-enoyl-CoA + Acetyl-CoA (R08091, EC 2.3.1.16). Catalysed by acetyl-CoA acyltransferase: OK18_18095.
* 5-Methyl-3-oxo-4-hexenoyl-CoA <=> 3-Methylcrotonyl-CoA. 5-Methyl-3-oxo-4-hexenoyl-CoA + CoA <=> 3-Methylcrotonyl-CoA + Acetyl-CoA (R08095, EC 2.3.1.16). Catalysed by acetyl-CoA acyltransferase: OK18_18095.
* O-Phospho-L-serine <=> 3-Phosphonooxypyruvate. O-Phospho-L-serine + 2-Oxoglutarate <=> 3-Phosphonooxypyruvate + L-Glutamate (R04173, EC 2.6.1.52). Catalysed by phosphoserine aminotransferase: OK18_16625.
* 2,3,4,5-Tetrahydrodipicolinate <=> (2S,4S)-4-Hydroxy-2,3,4,5-tetrahydrodipicolinate. 2,3,4,5-Tetrahydrodipicolinate + NAD+ + H2O <=> (2S,4S)-4-Hydroxy-2,3,4,5-tetrahydrodipicolinate + NADH + H+ (R04198, EC 1.17.1.8). Catalysed by 4-hydroxy-tetrahydrodipicolinate reductase: OK18_09215, OK18_13235.
* 2,3,4,5-Tetrahydrodipicolinate <=> (2S,4S)-4-Hydroxy-2,3,4,5-tetrahydrodipicolinate. 2,3,4,5-Tetrahydrodipicolinate + NADP+ + H2O <=> (2S,4S)-4-Hydroxy-2,3,4,5-tetrahydrodipicolinate + NADPH + H+ (R04199, EC 1.17.1.8). Catalysed by 4-hydroxy-tetrahydrodipicolinate reductase: OK18_09215, OK18_13235.
* 2,3,4,5-Tetrahydrodipicolinate <=> N-Succinyl-2-L-amino-6-oxoheptanedioate. Succinyl-CoA + 2,3,4,5-Tetrahydrodipicolinate + H2O <=> CoA + N-Succinyl-2-L-amino-6-oxoheptanedioate (R04365, EC 2.3.1.117). Catalysed by 2,3,4,5-tetrahydropyridine-2,6-dicarboxylate N-succinyltransferase: OK18_17790.
* N-Succinyl-LL-2,6-diaminoheptanedioate <=> N-Succinyl-2-L-amino-6-oxoheptanedioate. N-Succinyl-LL-2,6-diaminoheptanedioate + 2-Oxoglutarate <=> N-Succinyl-2-L-amino-6-oxoheptanedioate + L-Glutamate (R04475, EC 2.6.1.17). Catalysed by acetylornithine/N-succinyldiaminopimelate aminotransferase: OK18_02985, OK18_15705.
* Chloroacetaldehyde <=> Chloroacetic acid. Chloroacetaldehyde + NAD+ + H2O <=> Chloroacetic acid + NADH + H+ (R05286, EC 1.2.1.3). Catalysed by aldehyde dehydrogenase (NAD+): OK18_17400, OK18_18765, OK18_20455.
* trans-3-Chloroallyl aldehyde <=> trans-3-Chloroacrylic acid. trans-3-Chloroallyl aldehyde + H2O <=> trans-3-Chloroacrylic acid + 2 H+ (R05237, EC 1.2.1.3). Catalysed by aldehyde dehydrogenase (NAD+): OK18_17400, OK18_18765, OK18_20455.
* cis-3-Chloroallyl aldehyde <=> cis-3-Chloroacrylic acid. cis-3-Chloroallyl aldehyde + H2O <=> cis-3-Chloroacrylic acid + 2 H+ (R05238, EC 1.2.1.3). Catalysed by aldehyde dehydrogenase (NAD+): OK18_17400, OK18_18765, OK18_20455.
* Benzoylacetyl-CoA <=> Benzoyl-CoA. Benzoylacetyl-CoA + CoA <=> Benzoyl-CoA + Acetyl-CoA (R05506, EC 2.3.1.16). Catalysed by acetyl-CoA acyltransferase: OK18_18095.
* L-Fucose <=> L-Fucono-1,5-lactone. L-Fucose + NAD+ <=> L-Fucono-1,5-lactone + NADH + H+ (R08926, EC 1.1.1.122). Catalysed by D-threo-aldose 1-dehydrogenase: OK18_17370.
* 3,24-Dioxocholest-4-en-26-oyl-CoA <=> 3-Oxochol-4-en-24-oyl-CoA. 3,24-Dioxocholest-4-en-26-oyl-CoA + CoA <=> 3-Oxochol-4-en-24-oyl-CoA + Propanoyl-CoA (R13467, EC 2.3.1.16). Catalysed by acetyl-CoA acyltransferase: OK18_18095.
* 3,22-Dioxochol-4-en-24-oyl-CoA <=> 3-Oxopregnene-20-carboxyl-CoA. 3,22-Dioxochol-4-en-24-oyl-CoA + CoA <=> 3-Oxopregnene-20-carboxyl-CoA + Acetyl-CoA (R13471, EC 2.3.1.16). Catalysed by acetyl-CoA acyltransferase: OK18_18095.
* 3-[(3aS,4S,5R,7aS)-5-Hydroxy-7a-methyl-1-oxooctahydro-1H-inden-4-yl]-3-oxopropanoyl-CoA <=> (3aS,4S,5R,7aS)-5-Hydroxy-7a-methyl-1-oxooctahydro-1H-indene-4-carboxyl-CoA + Acetyl-CoA. 3-[(3aS,4S,5R,7aS)-5-Hydroxy-7a-methyl-1-oxooctahydro-1H-inden-4-yl]-3-oxopropanoyl-CoA + CoA <=> (3aS,4S,5R,7aS)-5-Hydroxy-7a-methyl-1-oxooctahydro-1H-indene-4-carboxyl-CoA + Acetyl-CoA (R13479, EC 2.3.1.16). Catalysed by acetyl-CoA acyltransferase: OK18_18095.
* 9-Carboxy-6-methyl-3,7-dioxononanoyl-CoA <=> 7-Carboxy-4-methyl-5-oxoheptanoyl-CoA. 9-Carboxy-6-methyl-3,7-dioxononanoyl-CoA + CoA <=> 7-Carboxy-4-methyl-5-oxoheptanoyl-CoA + Acetyl-CoA (R13483, EC 2.3.1.16). Catalysed by acetyl-CoA acyltransferase: OK18_18095.

Modules complete in this genome:
* Pentose phosphate pathway (Pentose phosphate cycle) (M00004)
* Pentose phosphate pathway, oxidative phase, glucose-6P => ribulose-5P (M00006)
* Pentose phosphate pathway, non-oxidative phase, fructose-6P => ribose-5P (M00007)
* CAM (Crassulacean acid metabolism), dark (M00168)

Related pathways:
* Glycolysis / Gluconeogenesis; Citrate cycle (TCA cycle); Pentose phosphate pathway; Fructose and mannose metabolism; Ascorbate and aldarate metabolism; Purine metabolism; Glycine, serine and threonine metabolism; Lysine biosynthesis; Lysine degradation; Tyrosine metabolism; Phenylalanine metabolism; Benzoate degradation; Inositol phosphate metabolism; Pyruvate metabolism; Chloroalkane and chloroalkene degradation; Glyoxylate and dicarboxylate metabolism; Styrene degradation; Methane metabolism; Vitamin B6 metabolism; Nicotinate and nicotinamide metabolism; Pinene, camphor and geraniol degradation; Nitrogen metabolism; Sulfur metabolism
